kojibiose degradation in Serinicoccus marinus
Subsystem of Serinicoccus-marinus (paromita98/RECONSTRUCTION-OF-GENOME-SCALE-METABOLIC-MODEL), a genome-scale metabolic model of Serinicoccus marinus. It holds 4 reactions and 1 gene.

1. 2-alpha-D-glucosyl-D-glucose:phosphate beta-D-glucosyltransferase (rxn05025_c0), EC 2.4.1.230
   Phosphate + 2-alpha-D-Glucosyl-D-glucose => D-Glucose + beta-D-Glucose 1-phosphate  (cytosol)
   Genes: NZ_CP043808_1_965451_963130

2. beta-D-Glucose 1-phosphate 1,6-phosphomutase (rxn01967_c0), EC 5.4.2.6
   beta-D-Glucose 1-phosphate <=> beta-D-Glucose 6-phosphate  (cytosol)

3. 2-alpha-D-glucosyl-D-glucose:phosphate beta-D-glucosyltransferase (rxn15664_c0), EC 2.4.1.230
   Phosphate + 2-alpha-D-Glucosyl-D-glucose => beta-D-Glucose + beta-D-Glucose 1-phosphate  (cytosol)
   Genes: NZ_CP043808_1_965451_963130

4. 2-alpha-D-glucosyl-D-glucose:phosphate beta-D-glucosyltransferase (rxn15665_c0), EC 2.4.1.230
   Phosphate + 2-alpha-D-Glucosyl-D-glucose => beta-D-Glucose 1-phosphate + ALPHA-D-GLUCOSE  (cytosol)
   Genes: NZ_CP043808_1_965451_963130